One subsystem of AGORA2 Escherichia coli KTE22, a genome-scale metabolic model of Escherichia coli KTE22, version 2.01: 6 reactions and 18 genes.

1. GTP:alpha-D-glucose-1-phosphate guanylyltransferase
   D-Glucose 1-phosphate + GTP + H+ → GDP-glucose + Diphosphate  (cytosol)
   Genes: WP_000011611.1 or WEA_RS20500 or WP_000030755.1 or WEA_RS09690

2. CDP-3,6-dideoxy-D-glucose 2-epimerase
   CDP-3,6-dideoxy-D-glucose ⇌ CDP-3,6-dideoxy-D-mannose  (cytosol)
   Genes: WEA_RS09665 or WP_000866674.1 or WP_000723250.1 or WEA_RS05415

3. ADP:glucose-1-phosphate adenylyltransferase
   ADP + D-Glucose 1-phosphate + H+ ⇌ ADP alpha-D-glucoside(2-) + phosphate  (cytosol)
   Genes: WP_001090357.1

4. Glucose-1-Phosphate Thymidylyltransferase, EC 2.7.7.24
   dTTP + D-Glucose 1-phosphate + H+ → dTDP-glucose(2-) + Diphosphate  (cytosol)
   Genes: WEA_RS05400 or WEA_RS14775 or WP_000857507.1

5. DTDPglucose 4, 6-Dehydratase, EC 4.2.1.46
   dTDP-glucose(2-) → dTDP-4-dehydro-6-deoxy-alpha-D-glucose(2-) + H2O  (cytosol)
   Genes: WP_001226621.1 or WEA_RS14765 or WEA_RS05405 or WP_000699453.1

6. ATP:D-ribose-5-phosphate 1-phosphotransferase
   ATP + alpha-D-Ribose 5-phosphate ⇌ ADP + H+ + D-Ribose 1,5-bisphosphate  (cytosol)
   Genes: WEA_RS18805 or WP_000068076.1

Genes: WP_000011611.1, WEA_RS20500, WP_000030755.1, WEA_RS09690, WEA_RS09665, WP_000866674.1, WP_000723250.1, WEA_RS05415, WP_001090357.1, WEA_RS05400, WEA_RS14775, WP_000857507.1, WEA_RS18805, WP_000068076.1, WP_001226621.1, WEA_RS14765, WEA_RS05405, WP_000699453.1

Subsystem: Nucleotide sugar metabolism